Glycolysis / Gluconeogenesis in Kangiella koreensis (strain DSM 16069 / KCTC 12182 / SW-125)
Subsystem of Path2Models BMID000000140461, a genome-scale metabolic model of Kangiella koreensis (strain DSM 16069 / KCTC 12182 / SW-125). It holds 31 reactions and 42 genes.
The model assigns no subsystems; reactions are grouped by the KEGG pathway of their KEGG reaction, so a group may be only a fragment of its pathway. Arrows are two-way because the pipeline did not curate directions.

1. D-fructose-1,6-bisphosphate D-glyceraldehyde-3-phosphate-lyase (glycerone-phosphate-forming), EC 4.1.2.13
   D-fructofuranose 1,6-bisphosphate(4-) ⇌ D-glyceraldehyde 3-phosphate + glycerone phosphate  (intracellular)
   Genes: Kkor_2480 or MetaCyc_GHCO_2531_MONOMER

2. D-glyceraldehyde-3-phosphate:NAD+ oxidoreductase (phosphorylating), EC 1.2.1.12, 1.2.1.13, 1.2.1.59
   H(+) + NADH(2-) + 3-phosphonato-D-glyceroyl phosphate(4-) ⇌ D-glyceraldehyde 3-phosphate + NAD(+) + phosphate  (intracellular)
   Genes: Kkor_2482 or MetaCyc_GHCO_2533_MONOMER

3. D-glyceraldehyde-3-phosphate aldose-ketose-isomerase, EC 5.3.1.1
   glycerone phosphate ⇌ D-glyceraldehyde 3-phosphate  (intracellular)
   Genes: Kkor_2353 or MetaCyc_GHCO_2403_MONOMER

4. D-glyceraldehyde-3-phosphate:NADP+ oxidoreductase (phosphorylating), EC 1.2.1.13, 1.2.1.59
   H(+) + 3-phosphonato-D-glyceroyl phosphate(4-) + NADPH ⇌ NADP(+) + D-glyceraldehyde 3-phosphate + phosphate  (intracellular)
   Genes: Kkor_2482

5. Acetaldehyde:NADP+ oxidoreductase, EC 1.2.1.3, 1.2.1.4, 1.2.1.5
   H2O + NADP(+) + acetaldehyde ⇌ 2 H(+) + acetate + NADPH  (intracellular)
   Genes: Kkor_1134

6. Acetaldehyde:NAD+ oxidoreductase, EC 1.17.1.4, 1.2.1.18, 1.2.1.19, 1.2.1.21, 1.2.1.22, 1.2.1.24, 1.2.1.28, 1.2.1.3, 1.2.1.31, 1.2.1.32, 1.2.1.36, 1.2.1.39, 1.2.1.41, 1.2.1.46, 1.2.1.47, 1.2.1.48, 1.2.1.5, 1.2.1.69, 1.2.1.8, 1.5.1.12
   H2O + acetaldehyde + NAD(+) ⇌ 2 H(+) + NADH(2-) + acetate  (intracellular)
   Genes: Kkor_1134 or MetaCyc_GHCO_389_MONOMER or MetaCyc_GHCO_1161_MONOMER or MetaCyc_GHCO_1396_MONOMER or MetaCyc_GHCO_2284_MONOMER

7. Acetate:CoA ligase (AMP-forming), EC 6.2.1.1
   diphosphate(3-) + AMP + acetyl-CoA(4-) ⇌ CoA + acetate + ATP  (intracellular)
   Genes: Kkor_0349 or Kkor_1563 or MetaCyc_GHCO_351_MONOMER

8. Acetate:CoA ligase (ADP-forming), EC 6.2.1.13
   CoA + acetate + ATP ⇌ acetyl-CoA(4-) + ADP + phosphate  (intracellular)
   Genes: Kkor_0349 or Kkor_1563

9. acetyl-CoA:enzyme N6-(dihydrolipoyl)lysine S-acetyltransferase, EC 2.3.1.12
   dihydrolipoylprotein + acetyl-CoA(4-) ⇌ CoA + [Dihydrolipoyllysine-residue acetyltransferase] S-acetyldihydrolipoyllysine  (intracellular)
   Genes: Kkor_0713 or Kkor_1493 or Kkor_0712 or Kkor_0714 or Kkor_1491 or Kkor_1492

10. R03270, EC 1.2.4.1
   H(+) + [Dihydrolipoyllysine-residue acetyltransferase] S-acetyldihydrolipoyllysine + Thiamine diphosphate ⇌ 2-Hydroxyethyl-ThPP + Enzyme N6-(lipoyl)lysine  (intracellular)
   Genes: Kkor_0712 or Kkor_1491 or Kkor_1492 or Kkor_0713 or Kkor_0714 or Kkor_1493

11. pyruvate:thiamin diphosphate acetaldehydetransferase (decarboxylating), EC 1.2.4.1, 2.2.1.6, 4.1.1.1
   H(+) + H(+) + pyruvate + Thiamine diphosphate ⇌ CO(2) + 2-Hydroxyethyl-ThPP  (intracellular)
   Genes: Kkor_0712 or Kkor_1491 or Kkor_1492 or Kkor_0713 or Kkor_0714 or Kkor_1493 or MetaCyc_GHCO_727_MONOMER or MetaCyc_GHCO_1523_MONOMER

12. ATP:oxaloacetate carboxy-lyase (transphosphorylating;phosphoenolpyruvate-forming), EC 4.1.1.49
   CO(2) + ADP + phosphoenolpyruvate ⇌ ATP + oxaloacetate  (intracellular)
   Genes: Kkor_1676 or MetaCyc_GHCO_1714_MONOMER

13. GTP:oxaloacetate carboxy-lyase (adding GTP;phosphoenolpyruvate-forming), EC 4.1.1.32
   H(+) + oxaloacetate + GTP ⇌ CO(2) + GDP(2-) + phosphoenolpyruvate  (intracellular)
   Genes: Kkor_1676

14. pyruvate:ferredoxin 2-oxidoreductase (CoA-acetylating), EC 1.2.7.-, 1.2.7.1
   H(+) + CO(2) + reduced ferredoxin + acetyl-CoA(4-) ⇌ CoA + oxidized ferredoxin + pyruvate  (intracellular)
   Genes: Kkor_0712 or Kkor_0713 or Kkor_0714 or Kkor_1491 or Kkor_1492 or Kkor_1493

15. ATP:pyruvate 2-O-phosphotransferase, EC 2.7.1.40
   pyruvate + ATP ⇌ H(+) + ADP + phosphoenolpyruvate  (intracellular)
   Genes: Kkor_1559 or Kkor_1842 or Kkor_1420 or MetaCyc_GHCO_1596_MONOMER

16. 2-phospho-D-glycerate hydro-lyase (phosphoenolpyruvate-forming), EC 4.2.1.11
   H2O + phosphoenolpyruvate ⇌ 2-phospho-D-glycerate  (intracellular)
   Genes: Kkor_0851 or MetaCyc_GHCO_867_MONOMER

17. 2-Phospho-D-glycerate 2,3-phosphomutase, EC 5.4.2.1, 5.4.2.4
   3-phospho-D-glycerate ⇌ 2-phospho-D-glycerate  (intracellular)
   Genes: Kkor_2299 or MetaCyc_GHCO_1195_MONOMER or MetaCyc_GHCO_2348_MONOMER

18. ITP:oxaloacetate carboxy-lyase (adding ITP; phosphoenolpyruvate-forming), EC 4.1.1.32, 4.1.1.49
   H(+) + CO(2) + phosphoenolpyruvate + IDP ⇌ ITP(3-) + oxaloacetate  (intracellular)
   Genes: Kkor_1676

19. (S)-Lactate:NAD+ oxidoreductase, EC 1.1.1.27
   H(+) + NADH(2-) + pyruvate ⇌ (S)-lactate + NAD(+)  (intracellular)

20. ethanol:NAD+ oxidoreductase, EC 1.1.1.1, 1.1.1.6, 1.1.1.71, 1.1.1.78
   H(+) + NADH(2-) + acetaldehyde ⇌ ethanol + NAD(+)  (intracellular)
   Genes: Kkor_2048

21. Ethanol:NADP+ oxidoreductase, EC 1.1.1.1, 1.1.1.184, 1.1.1.191, 1.1.1.2, 1.1.1.21, 1.1.1.215, 1.1.1.263, 1.1.1.265, 1.1.1.283, 1.1.1.71, 1.1.1.72, 1.1.1.79, 1.1.1.91
   H(+) + NADPH + acetaldehyde ⇌ ethanol + NADP(+)  (intracellular)
   Genes: Kkor_2048

22. ethanol:cytochrome c oxidoreductase, EC 1.1.2.8
   2 H(+) + 2 ferrocytochrome c + acetaldehyde ⇌ 2 ferricytochrome c + ethanol  (intracellular)
   Genes: Kkor_2048

23. ethanol:cytochrome c oxidoreductase, EC 1.1.2.7
   2 H(+) + 2 a reduced cytochrome cL + acetaldehyde ⇌ ethanol + 2 Cytochrome cL  (intracellular)
   Genes: Kkor_2048

24. enzyme N6-(dihydrolipoyl)lysine:NAD+ oxidoreductase, EC 1.8.1.4
   H(+) + NADH(2-) + Enzyme N6-(lipoyl)lysine ⇌ dihydrolipoylprotein + NAD(+)  (intracellular)
   Genes: Kkor_0714 or Kkor_1540 or Kkor_1541 or Kkor_1768 or Kkor_0712 or Kkor_0713 or Kkor_1491 or Kkor_1492 or Kkor_1493

25. ATP:D-fructose-6-phosphate 1-phosphotransferase, EC 2.7.1.11
   H(+) + D-fructofuranose 1,6-bisphosphate(4-) + ADP ⇌ ATP + beta-D-fructofuranose 6-phosphate(2-)  (intracellular)
   Genes: Kkor_0601 or MetaCyc_GHCO_613_MONOMER

26. D-Fructose-1,6-bisphosphate 1-phosphohydrolase, EC 3.1.3.11
   H2O + D-fructofuranose 1,6-bisphosphate(4-) ⇌ beta-D-fructofuranose 6-phosphate(2-) + phosphate  (intracellular)
   Genes: Kkor_0601

27. ADP:D-fructose-6-phosphate 1-phosphotransferase, EC 2.7.1.146
   H(+) + AMP + D-fructofuranose 1,6-bisphosphate(4-) ⇌ ADP + beta-D-fructofuranose 6-phosphate(2-)  (intracellular)
   Genes: Kkor_0601

28. D-glucose-6-phosphate aldose-ketose-isomerase, EC 5.3.1.9
   beta-D-fructofuranose 6-phosphate(2-) ⇌ beta-D-glucose 6-phosphate(2-)  (intracellular)

29. alpha-D-Glucose 6-phosphate ketol-isomerase, EC 5.1.3.15, 5.3.1.9
   alpha-D-glucose 6-phosphate(2-) ⇌ beta-D-glucose 6-phosphate(2-)  (intracellular)

30. alpha-D-Glucose 1-phosphate 1,6-phosphomutase, EC 5.4.2.10, 5.4.2.2, 5.4.2.5, 5.4.2.6, 5.4.2.8
   alpha-D-glucose 6-phosphate(2-) ⇌ alpha-D-glucose 1-phosphate(2-)  (intracellular)
   Genes: Kkor_2220

31. ATP:3-phospho-D-glycerate 1-phosphotransferase, EC 2.7.2.3
   3-phosphonato-D-glyceroyl phosphate(4-) + ADP ⇌ 3-phospho-D-glycerate + ATP  (intracellular)
   Genes: Kkor_2481 or MetaCyc_GHCO_2532_MONOMER

Genes: Kkor_2480, MetaCyc_GHCO_2531_MONOMER, Kkor_1134, MetaCyc_GHCO_389_MONOMER, MetaCyc_GHCO_1161_MONOMER, MetaCyc_GHCO_1396_MONOMER, MetaCyc_GHCO_2284_MONOMER, Kkor_2048, Kkor_0712, Kkor_1491, Kkor_1492, Kkor_0713, Kkor_0714, Kkor_1493, MetaCyc_GHCO_727_MONOMER, MetaCyc_GHCO_1523_MONOMER, Kkor_1559, Kkor_1842, Kkor_1420, MetaCyc_GHCO_1596_MONOMER, Kkor_0851, MetaCyc_GHCO_867_MONOMER, Kkor_2299, MetaCyc_GHCO_1195_MONOMER, MetaCyc_GHCO_2348_MONOMER, Kkor_2482, MetaCyc_GHCO_2533_MONOMER, Kkor_2353, MetaCyc_GHCO_2403_MONOMER, Kkor_0601, MetaCyc_GHCO_613_MONOMER, Kkor_2220, Kkor_1540, Kkor_1541, Kkor_1768, Kkor_2481, MetaCyc_GHCO_2532_MONOMER, Kkor_1676, MetaCyc_GHCO_1714_MONOMER, Kkor_0349, Kkor_1563, MetaCyc_GHCO_351_MONOMER